Vibrio parahaemolyticus RIMD 2210633 (ModelSEED/ProjectNotebooks): Propanoate metabolism
Organism: Vibrio parahaemolyticus RIMD 2210633
11 reactions and 12 genes.
The model file names no subsystems; reactions are grouped by the subsystem or pathway that their identifiers have in BiGG, VMH, KEGG or MetaCyc, so a group may be only a fragment of its pathway.

1. Propanoate:CoA ligase (AMP-forming), EC 6.2.1.1, 6.2.1.17
   Propinol adenylate + PPi → ATP + Propionate + H+  (cytosol)
   Genes: peg_2878

2. ATP:acetate phosphotransferase, EC 2.7.2.1, 2.7.2.15
   ATP + Propionate + H+ ⇌ ADP + Propionyl phosphate  (cytosol)
   Genes: peg_3691 or peg_2082

3. acetyl-CoA:phosphate acetyltransferase, EC 2.3.1.-, 2.3.1.222, 2.3.1.8
   Phosphate + Propionyl-CoA + H+ ⇌ Propionyl phosphate + CoA  (cytosol)
   Genes: peg_2083

4. Propanoate:CoA ligase (ADP-forming), EC 6.2.1.13
   CoA + ATP + Propionate ⇌ Phosphate + ADP + Propionyl-CoA  (cytosol)
   Genes: peg_4975 and peg_2878

5. Acetyl-CoA:formate C-acetyltransferase, EC 2.3.1.-, 2.3.1.54
   2-Oxobutyrate + CoA ⇌ Propionyl-CoA + Formate  (cytosol)
   Genes: peg_994 or peg_4647

6. 2-Methylcitrate oxaloacetate-lyase, EC 2.3.3.5, 4.1.3.31
   H2O + Oxaloacetate + Propionyl-CoA → 2-Methylcitrate + CoA + H+  (cytosol)
   Genes: peg_1647

7. 2-Hydroxybutane-1,2,3-tricarboxylate hydro-lyase, EC 4.2.1.79
   2-Methylcitrate ⇌ H2O + cis-2-Methylaconitate  (cytosol)
   Genes: peg_1646

8. (2S,3R)-3-Hydroxybutane-1,2,3-tricarboxylate hydro-lyase, EC 4.2.1.99
   Methylisocitrate ⇌ H2O + cis-2-Methylaconitate  (cytosol)
   Genes: peg_2495

9. Glycerone-phosphate phospho-lyase, EC 4.2.3.3
   Glycerone-phosphate → Phosphate + 2-Oxopropanal + H+  (cytosol)
   Genes: peg_3753

10. Propinol adenylate:CoA ligase (AMP-forming), EC 6.2.1.1, 6.2.1.17
   Propinol adenylate + CoA → AMP + Propionyl-CoA  (cytosol)
   Genes: peg_2878

11. (2S,3R)-3-Hydroxybutane-1,2,3-tricarboxylate pyruvate-lyase, EC 4.1.3.30
   Methylisocitrate ⇌ Pyruvate + Succinate  (cytosol)
   Genes: peg_1648